A KEGG organism pathway
Organism: Bacillus thuringiensis serovar finitimus YBT-020 (Prokaryotes > Bacteria > Bacilli > Bacillus)
The steps and any description are KEGG's general ones. This genome's genes are matched to them by orthology.

[Interactions and regulation (reference wiring, genes placed by orthology)]
YBT020_07485 [dltD]/YBT020_09340 [dltD]/YBT020_14240 [dltD] binds YBT020_07495 [dltB].
YBT020_07490 [dltC] group (YBT020_07490 [dltC], YBT020_09335 [dltC], YBT020_28639 [dltC], YBT020_29361 [dltC]) binds D-Alanine.

[Genes]
YBT020_00720: germination-specific N-acetylmuramoyl-L-alanine amidase [K01448; EC 3.5.1.28]
YBT020_04760: surface-layer N-acetylmuramoyl-L-alanine amidase [K01448; EC 3.5.1.28]
YBT020_06015: S-layer domain protein [K01448; EC 3.5.1.28]
YBT020_09495: N-acetylmuramoyl-L-alanine amidase domain protein [K01448; EC 3.5.1.28]
YBT020_14095: N-acetylmuramoyl-L-alanine amidase [K01448; EC 3.5.1.28]
YBT020_15410: S-layer domain protein [K01448; EC 3.5.1.28]
YBT020_17245: N-acetylmuramoyl-L-alanine amidase, family 3 [K01448; EC 3.5.1.28]
YBT020_04040: hypothetical protein [K19236]
YBT020_20445: hypothetical protein [K19236]
YBT020_07500: D-alanine--poly(phosphoribitol) ligase subunit 1 [K03367; EC 6.1.1.13]
YBT020_07495: D-alanyl-lipoteichoic acid biosynthesis protein DltB [K03739]
YBT020_07490: D-alanine--poly(phosphoribitol) ligase subunit 2 [K14188; EC 6.1.1.13]
YBT020_09335: D-alanine--poly(phosphoribitol) ligase subunit 2 [K14188; EC 6.1.1.13]
YBT020_28639: D-alanine--poly(phosphoribitol) ligase subunit 2 [K14188; EC 6.1.1.13]
YBT020_29361: D-alanine--poly(phosphoribitol) ligase subunit 2 [K14188; EC 6.1.1.13]
YBT020_07485: undecaprenol-phosphate-poly(glycerophosphate subunit) D-alanine transfer protein [K03740]
YBT020_09340: dltD protein [K03740]
YBT020_14240: dltD protein [K03740]
YBT020_07975: virulence factor MprF [K14205; EC 2.3.2.3]

Name of this pathway: Cationic antimicrobial peptide (CAMP) resistance - Bacillus thuringiensis serovar finitimus YBT-020
KEGG pathway btf01503
Class: Human Diseases > Drug resistance: antimicrobial
